One subsystem of model_lp7 (SystemsBioinformatics/pub-data), a genome-scale metabolic model of Lactiplantibacillus plantarum WCFS1: 12 reactions.

1. R08829 (Dopaxanthinquinone<=>Betanidin)
   Dopaxanthin quinone <=> Betanidin  (C 00001)

2. R08821 (2-Carboxy-2,3-dihydro-5,6-dihydroxyindole+Betalamicacid<=>Betanidin+H2O)
   Betalamic acid + 2-Carboxy-2,3-dihydro-5,6-dihydroxyindole <=> Betanidin + H2O  (C 00001)

3. R08833 (Dopaminequinone<=>2-Descarboxy-cyclo-dopa)
   Dopamine quinone + Cl- + Pyruvate + Ammonia <=> 2-Descarboxy-cyclo-dopa + 3-Chloro-L-alanine + H2O  (C 00001)

4. R08834 (2-Descarboxy-cyclo-dopa+Betalamicacid<=>2-Descarboxy-betanidin+H2O)
   Betalamic acid + 2-Descarboxy-cyclo-dopa <=> 2-Descarboxy-betanidin + H2O  (C 00001)

5. R08837 (4,5-seco-Dopa<=>Betalamicacid+H2O)
   4,5-seco-Dopa <=> Betalamic acid + H2O  (C 00001)

6. R08827 (3,4-Dihydroxy-L-phenylalanine+Betalamicacid<=>Dopaxanthin+H2O)
   Betalamic acid + 3,4-Dihydroxy-L-phenylalanine <=> Dopaxanthin + H2O  (C 00001)

7. R08831 (3-Methoxytyramine+Betalamicacid<=>3-Methoxytyramine-betaxanthin+H2O)
   3-Methoxytyramine + Betalamic acid <=> 3-Methoxytyramine-betaxanthin + H2O  (C 00001)

8. R08825 (L-Tyrosine+Betalamicacid<=>PortulacaxanthinII+H2O)
   Betalamic acid + L-Tyrosine <=> Portulacaxanthin II + H2O  (C 00001)

9. R08818 (cyclo-Dopa-glucuronylglucoside+Betalamicacid<=>Amaranthin+H2O)
   Betalamic acid + cyclo-Dopa-glucuronylglucoside <=> Amaranthin + H2O  (C 00001)

10. R08820 (cyclo-Dopa5-O-glucoside+Betalamicacid<=>Betanin+H2O)
   Betalamic acid + cyclo-Dopa 5-O-glucoside <=> Betanin + H2O  (C 00001)

11. R08835 (Dopamine+Betalamicacid<=>Miraxanthin-V+H2O)
   Betalamic acid + Dopamine <=> Miraxanthin-V + H2O  (C 00001)

12. R02962 (Dopaquinone<=>2-Carboxy-2,3-dihydro-5,6-dihydroxyindole)
   Dopaquinone <=> 2-Carboxy-2,3-dihydro-5,6-dihydroxyindole  (C 00001)

Subsystem: Betalain biosynthesis